AGORA2 Enterococcus faecium 1230933: Thiamine metabolism
Organism: Enterococcus faecium 1230933
7 reactions and 13 genes.

1. tRNA uracil 4-sulfurtransferase (THII)
   Adenylyl-[ThiS protein] + S-sulfanylcysteine-[IscS protein] + NADPH <=> AMP + HS-[IscS protein] + NADP+ + Thiocarboxy-[ThiS protein]  (cytosol)
   Genes: 565656.3.1622_15.peg

2. thiazole phosphate synthesis (THZPSN)
   ATP + L-cysteine + 1-deoxy-D-xylulose 5-phosphate + L-tyrosine => 4-Hydroxy-benzyl alcohol + 4-Methyl-5-(2-phosphoethyl)-thiazole + L-alanine + AMP + CO2 + H2O + H+ + Diphosphate  (cytosol)
   Genes: unknown genes and (E6A31_RS02355 [WP_002295158.1] or E6A31_RS02475 [WP_002287683.1] or EFPG_RS08025 or E6A31_RS02360 [WP_002286736.1] or EFPG_RS06185) and unknown genes

3. Thiamin Pyrophosphokinase (Ec 2.7.6.2) (TMDPK)
   ATP + Thiamin => AMP + H+ + Thiamine diphosphate  (cytosol)
   Genes: EFPG_RS09565

4. thiaminase (TMN), EC 3.5.99.2
   H2O + Thiamin => 4-Amino-5-hydroxymethyl-2-methylpyrimidine + 4-Methyl-5-(2-hydroxyethyl)-thiazole + H+  (cytosol)
   Genes: nagB [WP_002287787.1] or EFPG_RS12135

5. hydroxymethylpyrimidine kinase (ATP) (HMPK1), EC 2.7.1.49
   4-Amino-5-hydroxymethyl-2-methylpyrimidine + ATP => 4-Amino-2-methyl-5-phosphomethylpyrimidine + ADP + H+  (cytosol)
   Genes: EFPG_RS00260

6. phosphomethylpyrimidine kinase (PMPK), EC 2.7.4.7
   4-Amino-2-methyl-5-phosphomethylpyrimidine + ATP => 2-Methyl-4-amino-5-hydroxymethylpyrimidine diphosphate + ADP  (cytosol)
   Genes: 565656.3.464_18.peg

7. thiamine-phosphate kinase (TMPK), EC 2.7.4.16
   ATP + Thiamin monophosphate => ADP + Thiamine diphosphate  (cytosol)
   Genes: EFPG_RS04880 or E6A31_RS01105 [WP_002288233.1]